Glycolysis/gluconeogenesis in Lactobacillus rhamnosus GG ATCC 53103
Subsystem of AGORA2 Lactobacillus rhamnosus GG ATCC 53103, a genome-scale metabolic model of Lactobacillus rhamnosus GG ATCC 53103, version 2.01. It holds 31 reactions and 46 genes.
Reactions are grouped by the subsystem they have in other AGORA2 strains.

- Water + Salicin 6-phosphate => 2-(Hydroxymethyl)phenol + D-Glucose 6-phosphate in the cytoplasm. 6-phospho-beta-glucosidase (EC 3.2.1.86), encoded by 568703.33.peg.2204 or 568703.33.peg.2205 or 568703.33.peg.168 or 568703.33.peg.1057.
- D-Glucose 6-phosphate <=> beta-D-glucose 6-phosphate in the cytoplasm. alpha-D-Glucose 6-phosphate ketol-isomerase (EC 5.3.1.9), encoded by 568703.33.peg.1079 or 568703.33.peg.1130.
- beta-D-glucose 6-phosphate <=> D-Fructose 6-phosphate in the cytoplasm. beta-D-Glucose 6-phosphate ketol-isomerase (EC 5.3.1.9), encoded by 568703.33.peg.1079 or 568703.33.peg.1130.
- ATP + D-Fructose 6-phosphate => ADP + D-Fructose 1,6-bisphosphate + proton in the cytoplasm. Phosphofructokinase (EC 2.7.1.11), encoded by 568703.3.1368_22.peg.
- D-Fructose 1,6-bisphosphate <=> Dihydroxyacetone phosphate + Glyceraldehyde 3-phosphate in the cytoplasm. Fructose-Bisphosphate Aldolase (EC 4.1.2.13), encoded by 568703.3.274_5.peg or 568703.3.2768_5.peg or 568703.3.2773_5.peg or 568703.3.416_5.peg or 568703.3.523_5.peg.
- Dihydroxyacetone phosphate <=> Glyceraldehyde 3-phosphate in the cytoplasm. Triose-Phosphate Isomerase (EC 5.3.1.1), encoded by 568703.3.924_45.peg.
- Glyceraldehyde 3-phosphate + Nicotinamide adenine dinucleotide + hydrogenphosphate <=> 3-Phospho-D-glyceroyl phosphate + proton + Nicotinamide adenine dinucleotide - reduced in the cytoplasm. Glyceraldehyde-3-Phosphate Dehydrogenase (EC 1.2.1.12, 1.2.1.59), encoded by 568703.3.922_11.peg.
- Glyceraldehyde 3-phosphate + Nicotinamide adenine dinucleotide phosphate + hydrogenphosphate <=> 3-Phospho-D-glyceroyl phosphate + proton + Nicotinamide adenine dinucleotide phosphate - reduced in the cytoplasm. D-Glyceraldehyde-3-phosphate:NADP+ oxidoreductase(phosphorylating) (EC 1.2.1.13, 1.2.1.59), encoded by 568703.3.267_12.peg.
- 3-Phospho-D-glycerate + ATP <=> 3-Phospho-D-glyceroyl phosphate + ADP in the cytoplasm. Phosphoglycerate Kinase (EC 2.7.2.3), encoded by 568703.3.923_30.peg.
- D-Fructose 1,6-bisphosphate + Water => D-Fructose 6-phosphate + hydrogenphosphate in the cytoplasm. Fructose-Bisphosphatase (EC 3.1.3.11), encoded by 568703.3.2040_9.peg.
- D-Glucose 6-phosphate <=> D-Fructose 6-phosphate in the cytoplasm. Glucose-6-Phosphate Isomerase (EC 5.3.1.9), encoded by 568703.3.1078_27.peg or 568703.3.1129_27.peg.
- beta D-Glucose 1-phosphate <=> beta-D-glucose 6-phosphate in the cytoplasm. phosphoglucomutase (EC 5.4.2.2), encoded by 568703.33.peg.939.
- D-Glucose 1-phosphate <=> D-Glucose 6-phosphate in the cytoplasm. Phosphoglucomutase (EC 5.4.2.2, 5.4.2.5, 5.4.2.8), no gene assigned.
- Water + Salicin 6-phosphate => 2-(Hydroxymethyl)phenol + beta-D-glucose 6-phosphate in the cytoplasm. Salicin 6 phosphate glucohydrolase (EC 3.2.1.86), encoded by 568703.33.peg.2204 or 568703.33.peg.2205 or 568703.33.peg.168 or 568703.33.peg.1057.
- Arbutin 6-phosphate + Water => D-Glucose 6-phosphate + Hydroquinone in the cytoplasm. Arbutin 6-phosphate glucohydrolase (EC 3.2.1.86), encoded by 568703.33.peg.2204 or 568703.33.peg.2205 or 568703.33.peg.168 or 568703.33.peg.1057.
- Arbutin 6-phosphate + Water => beta-D-glucose 6-phosphate + Hydroquinone in the cytoplasm. Arbutin 6-phosphate glucohydrolase (EC 3.2.1.86), encoded by 568703.33.peg.2204 or 568703.33.peg.2205 or 568703.33.peg.168 or 568703.33.peg.1057.
- Ethanol + Nicotinamide adenine dinucleotide <=> Acetaldehyde + proton + Nicotinamide adenine dinucleotide - reduced in the cytoplasm. alcohol dehydrogenase (ethanol) (EC 1.1.1.1, 1.1.1.71), encoded by 568703.33.peg.765 or 568703.33.peg.717 or 568703.33.peg.2711 or 568703.33.peg.696 or 568703.33.peg.541.
- 6-Phospho-beta-D-glucosyl-(1,4)-D-glucose + Water => D-Glucose 6-phosphate + D-glucose in the cytoplasm. 6-phospho-beta-glucosidase (EC 3.2.1.86), encoded by 568703.33.peg.2204 or 568703.33.peg.2205 or 568703.33.peg.168 or 568703.33.peg.1057.
- beta D-glucose <=> D-glucose in the cytoplasm. aldose 1-epimerase (glucose), reversible (EC 5.1.3.3), encoded by 568703.33.peg.661 or 568703.33.peg.1853.
- ATP + D-glucose => ADP + D-Glucose 6-phosphate + proton in the cytoplasm. Hexokinase (D-Glucose:ATP) (EC 2.7.1.1, 2.7.1.2), encoded by 568703.33.peg.1708.
- D-Glycerate 2-phosphate <=> Water + Phosphoenolpyruvate in the cytoplasm. Enolase (EC 4.2.1.11), encoded by 568703.3.925_3.peg.
- ADP + proton + Phosphoenolpyruvate => ATP + Pyruvate in the cytoplasm. Pyruvate Kinase (EC 2.7.1.40), encoded by 568703.3.1369_36.peg.
- L-lactate + Nicotinamide adenine dinucleotide <=> proton + Nicotinamide adenine dinucleotide - reduced + Pyruvate in the cytoplasm. L-Lactate Dehydrogenase (EC 1.1.1.27), encoded by 568703.33.peg.2604 or 568703.33.peg.2534 or 568703.33.peg.1320 or 568703.33.peg.608.
- ATP + hydrogenphosphate + Pyruvate => AMP + proton + Phosphoenolpyruvate + Diphosphate in the cytoplasm. Pyruvate,phosphate dikinase. (EC 2.7.9.1), encoded by 568703.33.peg.2367.
- ATP + D-Fructose 1-phosphate => ADP + D-Fructose 1,6-bisphosphate + proton in the cytoplasm. fructose-1-phosphate kinase (EC 2.7.1.56), encoded by 568703.33.peg.2665 or 568703.33.peg.344 or 568703.33.peg.668.
- ATP + D-Glucose 1-phosphate + proton => ADP alpha-D-glucoside(2-) + Diphosphate in the cytoplasm. glucose-1-phosphate adenylyltransferase (EC 2.7.7.27), encoded by 568703.33.peg.2037 and 568703.33.peg.2036.
- ATP + beta D-glucose => ADP + beta-D-glucose 6-phosphate + proton in the cytoplasm. ATPD-glucose 6-phosphotransferase (EC 2.7.1.1), encoded by 568703.33.peg.1708.
- S-Acetyldihydrolipoamide + Coenzyme A <=> Acetyl-CoA + dihydrolipoamide in the cytoplasm. pyruvate dehydrogenase (dihydrolipoamide) reversible (EC 2.3.1.12), encoded by 568703.33.peg.1318.
- dihydrolipoamide + Nicotinamide adenine dinucleotide => proton + lipoamide + Nicotinamide adenine dinucleotide - reduced in the cytoplasm. pyruvate dehydrogenase (dihydrolipoamide dehydrogenase) (EC 1.8.1.4), encoded by 568703.33.peg.1319.
- ATP + D-Tagatose 6-phosphate => ADP + proton + D-Tagatose 1,6-biphosphate in the cytoplasm. Phosphofructokinase (EC 2.7.1.11), encoded by 568703.33.peg.1370 or ((568703.33.peg.2665 or 568703.33.peg.344 or 568703.33.peg.668) and (568703.33.peg.2665 or 568703.33.peg.344 or 568703.33.peg.668)).
- D-Glycerate 2-phosphate <=> 3-Phospho-D-glycerate in the cytoplasm. Phosphoglycerate Mutase (EC 5.4.2.1, 5.4.2.11, 5.4.2.12), encoded by 568703.3.1989_33.peg or 568703.3.2149_33.peg or 568703.3.2365_33.peg.